dimethyl sulfide biosynthesis from methionine in an organism or community that the file does not name
Subsystem of filtered-Reactions.tbl (DriesClose/Validation-PaRMMoSaHN), a genome-scale metabolic model of an organism or community that the file does not name. It holds 4 reactions and 3 genes.

reaction | equation | compartment | EC | gene rule | PMID
rxn00456_c0: L-methionine methanethiol-lyase (deaminating;2-oxobutanoate-forming) | H2O + L-Methionine → NH3 + MTTL + 2-Oxobutyrate | cytosol | 4.4.1.11 | KMAKEL_01360 or KMAKEL_02960 or KMAKEL_12675 | -
rxn03263_c0: Selenomethionine methanethiol-lyase (deaminating) | H2O + Selenomethionine ⇌ NH3 + 2-Oxobutyrate + Methaneselenol | cytosol | 4.4.1.11 | KMAKEL_01360 or KMAKEL_02960 or KMAKEL_12675 | -
rxn14359_c0: L-methionine methanethiol-lyase | L-Methionine ⇌ MTTL + 2-Aminobut-2-enoate | cytosol | 4.4.1.11 | KMAKEL_01360 or KMAKEL_02960 or KMAKEL_12675 | -
rxn14167_c0: 2-Aminobut-2-enoate aminohydrolase (spontaneous) | H2O + 2-Aminobut-2-enoate → NH3 + 2-Oxobutyrate | cytosol | 4.4.1.2 | KMAKEL_01360 or KMAKEL_02960 or KMAKEL_12675 | -